Cardiolipin Biosynthesis CL(11:0/16:0/i-20:0/a-25:0) (SMP0184866)

Organism: Homo sapiens
Category: Metabolite Pathway / Metabolic

Metabolites
CDP-DG(i-20:0/a-25:0); Coenzyme A; Cytidine monophosphate; Cytidine triphosphate; Dihydroxyacetone phosphate; Glycerol 3-phosphate; Hydrogen Ion; NAD; NADH; PG(16:0/16:0); Phosphate; Pyrophosphate; Undecanoyl-CoA; Water

Description
Cardiolipin (CL) is an important component of the inner mitochondrial membrane where it constitutes about 20% of the total lipid composition. It is essential for the optimal function of numerous enzymes that are involved in mitochondrial energy metabolism (Wikipedia). Cardiolipin biosynthesis occurs mainly in the mitochondria, but there also exists an alternative synthesis route for CDP-diacylglycerol that takes place in the endoplasmic reticulum. This second route may supplement this pathway. All membrane-localized enzymes are coloured dark green in the image. First, dihydroxyacetone phosphate (or glycerone phosphate) from glycolysis is used by the cytosolic enzyme glycerol-3-phosphate dehydrogenase [NAD(+)] to synthesize sn-glycerol 3-phosphate. Second, the mitochondrial outer membrane enzyme glycerol-3-phosphate acyltransferase esterifies an acyl-group to the sn-1 position of sn-glycerol 3-phosphate to form 1-acyl-sn-glycerol 3-phosphate (lysophosphatidic acid or LPA). Third, the enzyme 1-acyl-sn-glycerol-3-phosphate acyltransferase converts LPA into phosphatidic acid (PA or 1,2-diacyl-sn-glycerol 3-phosphate) by esterifying an acyl-group to the sn-2 position of the glycerol backbone. PA is then transferred to the inner mitochondrial membrane to continue cardiolipin synthesis. Fourth, magnesium-dependent phosphatidate cytidylyltransferase catalyzes the conversion of PA into CDP-diacylglycerol. Fifth, CDP-diacylglycerol--glycerol-3-phosphate 3-phosphatidyltransferase synthesizes phosphatidylglycerophosphate (PGP). Sixth, phosphatidylglycerophosphatase and protein-tyrosine phosphatase dephosphorylates PGP to form phosphatidylglycerol (PG). Last, cardiolipin synthase catalyzes the synthesis of cardiolipin by transferring a phosphatidyl group from a second CDP-diacylglycerol to PG. It requires a divalent metal cation cofactor.

References
PMID 16678169, PMID 21173190, PMID 22409430, PMID 16460752, PMID 24549054, PMID 7772607, PMID 14702039, PMID 17974005